1_BLASTP (AuReMe/MeneVal): superpathway of purines degradation in plants
Organism: an organism or community that the file does not name
6 reactions and 10 genes.
The model file names no subsystems; reactions are grouped by the subsystem or pathway that their identifiers have in BiGG, VMH, KEGG or MetaCyc, so a group may be only a fragment of its pathway.

1. Inosine 5'-monophosphate phosphohydrolase
   H2O + IMP → phosphate + inosine  (cytosol)
   Genes: (c2832) or (c5454) or (c4898) or (c4895) or (c0600)

2. Inosine ribohydrolase
   inosine + H2O → hypoxanthine + D-ribofuranose  (cytosol)
   Genes: c0735

3. Guanosine 5'-monophosphate phosphohydrolase
   GMP + H2O → phosphate + guanosine  (cytosol)
   Genes: (c3311) or (c0600) or (c5454) or (c2832) or (c4898) or (c4895) or (c0750) or (c4895 and c4898 and c4896)

4. guanosine hydrolase
   H2O + guanosine → D-ribofuranose + guanine  (cytosol)
   Genes: c2696

5. Xanthosine 5'-phosphate phosphohydrolase
   XMP + H2O → xanthosine + phosphate  (cytosol)
   Genes: (c5454) or (c0600) or (c4895 and c4898 and c4896) or (c2832) or (c3311) or (c0750) or (c4898) or (c4895)

6. Xanthosine ribohydrolase
   xanthosine + H2O → xanthine + D-ribofuranose  (cytosol)
   Genes: c2696

Genes: c0735, c2832, c5454, c4898, c4895, c0600, c3311, c0750, c4896, c2696